GCF_001422545 (apachecolab/GEM-Generation-Pipeline): Alternate Carbon and Nitrogen source, Amines and Polyamines Metabolism
Organism: an organism or community that the file does not name
6 reactions and 1 gene.
The model file names no subsystems; reactions are grouped by the subsystem or pathway that their identifiers have in BiGG, VMH, KEGG or MetaCyc, so a group may be only a fragment of its pathway.

1. CHOLINE-SULFATASE-RXN, EC 3.1.6.6
   Choline sulfate + H2O → Choline + H+ + Sulfate  (cytosol)

2. Creatinase
   Creatine cytosol + H2O → Sarcosine + Urea  (cytosol)

3. Carnitine 3 dehydrogenase
   L-Carnitine + NAD+ → 3 dehydrocarnitine + H+ + NADH  (cytosol)

4. 3 oxoacid CoA transferase  Succinyl CoA dehydrocarnitine
   3 dehydrocarnitine + Succinyl-CoA → 3 dehydrocarnitine coenzyme A + Succinate  (cytosol)
   Genes: WP_056849993.1

5. Glycine betaine CoA C acetyltransferase
   CoA + 3 dehydrocarnitine coenzyme A ⇌ Acetyl-CoA + Glycine betaine coenzyme A  (cytosol)

6. Glycine betaine CoA thioesterase
   Glycine betaine coenzyme A + H2O → CoA + Glycine betaine + H+  (cytosol)